Pathway: Biosynthesis of nucleotide sugars - Yamadazyma tenuis
KEGG pathway cten01250
Organism: Yamadazyma tenuis (Eukaryotes > Fungi > Ascomycetes > Pichiomycetes)
The steps and any description are KEGG's general ones. This genome's genes are matched to them by orthology.
Class: Pathway map

## UDP-GlcNAc biosynthesis, eukaryotes, Fru-6P => UDP-GlcNAc (module M00892, complete in this genome)
(1) D-Fructose 6-phosphate => D-Glucosamine 6-phosphate. L-Glutamine + D-Fructose 6-phosphate <=> L-Glutamate + D-Glucosamine 6-phosphate (R00768, EC 2.6.1.16). Catalysed by glutamine---fructose-6-phosphate transaminase (isomerizing): GFA1 (18246245).
(2) D-Glucosamine 6-phosphate => N-Acetyl-D-glucosamine 6-phosphate. Acetyl-CoA + D-Glucosamine 6-phosphate <=> CoA + N-Acetyl-D-glucosamine 6-phosphate (R02058, EC 2.3.1.4). Catalysed by glucosamine-phosphate N-acetyltransferase: GNA1 (90982191).
(3) N-Acetyl-D-glucosamine 6-phosphate <=> N-Acetyl-alpha-D-glucosamine 1-phosphate (R08193, EC 5.4.2.3). Catalysed by phosphoacetylglucosamine mutase: AGM1 (18249038).
(4) N-Acetyl-alpha-D-glucosamine 1-phosphate => UDP-N-acetyl-alpha-D-glucosamine. UTP + N-Acetyl-alpha-D-glucosamine 1-phosphate <=> Diphosphate + UDP-N-acetyl-alpha-D-glucosamine (R00416, EC 2.7.7.23). Catalysed by UDP-N-acetylglucosamine/UDP-N-acetylgalactosamine diphosphorylase: UAP1 (18248537).

## UDP-Glc biosynthesis, Glc => UDP-Glc (module M00549, complete in this genome)
(1) alpha-D-Glucose => alpha-D-Glucose 6-phosphate. ATP + alpha-D-Glucose <=> ADP + alpha-D-Glucose 6-phosphate (R01786, EC 2.7.1.1). Catalysed by hexokinase: HXK2 (18246540), GLK1 (18246667), HXK1 (18250686).
(2) alpha-D-Glucose 6-phosphate => D-Glucose 1-phosphate. D-Glucose 1-phosphate <=> alpha-D-Glucose 6-phosphate (R00959, EC 5.4.2.2). Catalysed by phosphoglucomutase: PSN45_005181 (18248810).
(3) D-Glucose 1-phosphate => UDP-glucose. UTP + D-Glucose 1-phosphate <=> Diphosphate + UDP-glucose (R00289, EC 2.7.7.9). Catalysed by UTP--glucose-1-phosphate uridylyltransferase: UGP1 (18246082).

## GDP-Man biosynthesis, Man => GDP-Man (module M01015, complete in this genome)
(1) D-Mannose => D-Mannose 6-phosphate. ATP + D-Mannose <=> ADP + D-Mannose 6-phosphate (R01326, EC 2.7.1.1). Catalysed by hexokinase: HXK2, GLK1, HXK1.
(2) D-Mannose 6-phosphate <=> D-Mannose 1-phosphate (R01818, EC 5.4.2.8). Catalysed by phosphomannomutase: PMM1 (18248445).
(3) D-Mannose 1-phosphate => GDP-mannose. GTP + D-Mannose 1-phosphate <=> Diphosphate + GDP-mannose (R00885, EC 2.7.7.13). Catalysed by mannose-1-phosphate guanylyltransferase: PSA2 (18246104), SRB1 (18250881).

## UDP-Gal biosynthesis, Gal => UDP-Gal (module M00554, complete in this genome)
(1) alpha-D-Galactose => alpha-D-Galactose 1-phosphate. ATP + alpha-D-Galactose <=> ADP + alpha-D-Galactose 1-phosphate (R01092, EC 2.7.1.6). Catalysed by galactokinase: GAL1 (18247708).
(2) alpha-D-Galactose 1-phosphate => UDP-alpha-D-galactose. UDP-glucose + alpha-D-Galactose 1-phosphate <=> D-Glucose 1-phosphate + UDP-alpha-D-galactose (R00955, EC 2.7.7.12). Catalysed by UDPglucose--hexose-1-phosphate uridylyltransferase: GAL7 (18250805).

## Further reactions
  dTDP-glucose => dTDP-4-oxo-6-deoxy-D-glucose. dTDP-glucose <=> dTDP-4-oxo-6-deoxy-D-glucose + H2O (R06513, EC 4.2.1.46). Catalysed by dTDP-glucose 4,6-dehydratase: GAL102 (18247710).
  D-Fructose 6-phosphate <=> D-Mannose 6-phosphate. D-Mannose 6-phosphate <=> D-Fructose 6-phosphate (R00772, EC 5.3.1.8). Catalysed by mannose-6-phosphate isomerase: PMI1 (18248109).
  N-Acetyl-alpha-D-galactosamine 1-phosphate => UDP-N-acetyl-D-galactosamine. UTP + N-Acetyl-alpha-D-galactosamine 1-phosphate <=> Diphosphate + UDP-N-acetyl-D-galactosamine (R10183, EC 2.7.7.83). Catalysed by UDP-N-acetylglucosamine/UDP-N-acetylgalactosamine diphosphorylase: UAP1.
  myo-Inositol => D-Glucuronate. myo-Inositol + Oxygen <=> D-Glucuronate + H2O (R01184, EC 1.13.99.1). Catalysed by inositol oxygenase: PSN45_003229 (18249700).
  UDP-glucose <=> UDP-alpha-D-galactose (R00291, EC 5.1.3.2). Catalysed by UDP-glucose 4-epimerase: GAL10 (18247709).
  alpha-D-Glucose 6-phosphate <=> D-Fructose 6-phosphate (R13199, EC 5.3.1.9). Catalysed by glucose-6-phosphate isomerase: PGI1 (18249122).
  D-Fructose => D-Fructose 6-phosphate. ATP + D-Fructose <=> ADP + D-Fructose 6-phosphate (R00760, EC 2.7.1.1). Catalysed by hexokinase: HXK2, GLK1, HXK1.
  D-Glucosamine => D-Glucosamine 6-phosphate. ATP + D-Glucosamine <=> ADP + D-Glucosamine 6-phosphate (R01961, EC 2.7.1.1). Catalysed by hexokinase: HXK2, GLK1, HXK1.

## Modules complete in this genome
  UDP-Glc biosynthesis, Glc => UDP-Glc (M00549)
  UDP-Gal biosynthesis, Gal => UDP-Gal (M00554)
  UDP-GlcNAc biosynthesis, eukaryotes, Fru-6P => UDP-GlcNAc (M00892)
  GDP-Man biosynthesis, Man => GDP-Man (M01015)
  GDP-Man biosynthesis, Fru-6P => GDP-Man (M01000)
